AGORA2 Pantoea agglomerans IG1: Vitamin B2 metabolism
Organism: Pantoea agglomerans IG1
15 reactions and 16 genes.
Reactions are grouped by the subsystem they have in other AGORA2 strains.

1. 3,4-Dihydroxy-2-butanone-4-phosphate synthase, EC 4.1.99.12
   D-ribulose 5-phosphate(2-) → 3,4-dihydroxy-2-butanone 4-phosphate + Formate + H+  (cytoplasm)
   Genes: 1110694.4.peg.2242
   MetaNetX MNXR26412

2. riboflavin synthase, EC 2.5.1.9
   4-(1-D-Ribitylamino)-5-aminouracil + 3,4-dihydroxy-2-butanone 4-phosphate → 6,7-Dimethyl-8-(1-D-ribityl)lumazine + 2 H2O + phosphate  (cytoplasm)
   Genes: 1110694.4.peg.1121 or 1110694.4.peg.2524
   MetaNetX MNXR82301

3. riboflavin synthase, EC 2.5.1.9
   2 6,7-Dimethyl-8-(1-D-ribityl)lumazine → 4-(1-D-Ribitylamino)-5-aminouracil + Riboflavin  (cytoplasm)
   Genes: 1110694.4.peg.601
   MetaNetX MNXR84099

4. Riboflavin Kinase, EC 2.7.1.26
   ATP + Riboflavin → ADP + FMN + H+  (cytoplasm)
   Genes: 1110694.4.peg.3616
   KEGG R00549; MetaNetX MNXR103429

5. FMN Adenylyltransferase, EC 2.7.7.2
   ATP + FMN + H+ → FAD + Diphosphate  (cytoplasm)
   Genes: 1110694.4.peg.3616
   Rhea 17240; KEGG R00161; MetaNetX MNXR95501

6. FMN reductase, EC 1.5.1.29
   FMN + H+ + NADH → Reduced FMN + NAD+  (cytoplasm)
   Genes: g.24285.CDS.669
   MetaNetX MNXR69003

7. Ferroxidase, EC 1.16.3.1
   4 Fe2+ + 4 H+ + O2 → 4 Fe3+ + 2 H2O  (cytoplasm)
   Genes: g.24285.CDS.337
   MetaNetX MNXR2250

8. GTP cyclohydrolase II, EC 3.5.4.25
   GTP + 3 H2O → 2,5-Diamino-6-hydroxy-4-(5-phosphoribosylamino)-pyrimidine + Formate + 2 H+ + Diphosphate  (cytoplasm)
   Genes: g.24285.CDS.1401
   MetaNetX MNXR2835

9. diaminohydroxyphosphoribosylaminopyrimidine deaminase, EC 3.5.4.26
   2,5-Diamino-6-hydroxy-4-(5-phosphoribosylamino)-pyrimidine + H2O + H+ → 5-Amino-6-(5-phosphoribosylamino)uracil + Ammonium  (cytoplasm)
   Genes: (g.24285.CDS.2356 and g.24285.CDS.2356) or g.24285.CDS.175 or g.24285.CDS.3057
   MetaNetX MNXR82287

10. 5-amino-6-(5-phosphoribosylamino)uracil reductase, EC 1.1.1.193
   5-Amino-6-(5-phosphoribosylamino)uracil + H+ + NADPH → 5-Amino-6-(5-phosphoribitylamino)uracil + NADP+  (cytoplasm)
   Genes: 1110694.4.peg.2523
   MetaNetX MNXR745

11. pyrimidine phosphatase, EC 3.1.3.-
   5-Amino-6-(5-phosphoribitylamino)uracil + H2O → 4-(1-D-Ribitylamino)-5-aminouracil + phosphate  (cytoplasm)
   MetaNetX MNXR4352

12. GTP cyclohydrolase II (25drapp), EC 3.5.4.25
   GTP + 3 H2O → 2,5-Diamino-6-(ribosylamino)-4-(3H)-pyrimidinone 5-phosphate + Formate + 2 H+ + Diphosphate  (cytoplasm)
   Genes: 1110694.4.peg.940

13. diaminohydroxyphosphoribosylaminopryrimidine deaminase (25drapp), EC 3.5.4.26
   2,5-Diamino-6-(ribosylamino)-4-(3H)-pyrimidinone 5-phosphate + H2O + H+ → 5-Amino-6-(5-phosphoribosylamino)uracil + Ammonium  (cytoplasm)
   Genes: 1110694.4.peg.2523

14. GTP diphosphokinase, EC 2.7.6.5
   ATP + GTP → AMP + Guanosine 3-diphosphate 5-triphosphate + H+  (cytoplasm)
   Genes: g.24285.CDS.4186 or g.24285.CDS.4078
   MetaNetX MNXR69192

15. 5-Nucleotidase (dTMP), EC 3.1.3.35, 3.1.3.5, 3.1.3.89
   H2O + NMN → phosphate + N-Ribosylnicotinamide  (cytoplasm)
   Genes: g.24285.CDS.2314
   MetaNetX MNXR15016